# Microbial metabolism in diverse environments - Francisella tularensis subsp. holarctica PHIT-FT049
KEGG pathway fto01120
Organism: Francisella tularensis subsp. holarctica PHIT-FT049 (Prokaryotes > Bacteria > other Gammaproteobacteria > Francisella)
Genes are placed on KEGG's reference pathway by orthology. The organism may not use every step.
Class: Pathway map

Pentose phosphate pathway, non-oxidative phase, fructose-6P => ribose-5P (module M00007, complete in this genome)
1) D-Fructose 6-phosphate + D-Glyceraldehyde 3-phosphate <=> D-Erythrose 4-phosphate + D-Xylulose 5-phosphate (R01067, EC 2.2.1.1). Catalysed by transketolase: X557_05935.
2) D-Erythrose 4-phosphate + D-Fructose 6-phosphate <=> Sedoheptulose 7-phosphate + D-Glyceraldehyde 3-phosphate. Sedoheptulose 7-phosphate + D-Glyceraldehyde 3-phosphate <=> D-Erythrose 4-phosphate + D-Fructose 6-phosphate (R08575, EC 2.2.1.2). Catalysed by transaldolase: X557_05740.
3) Sedoheptulose 7-phosphate + D-Glyceraldehyde 3-phosphate <=> D-Ribose 5-phosphate + D-Xylulose 5-phosphate (R01641, EC 2.2.1.1). Catalysed by transketolase: X557_05935.
4) D-Xylulose 5-phosphate <=> D-Ribulose 5-phosphate. D-Ribulose 5-phosphate <=> D-Xylulose 5-phosphate (R01529, EC 5.1.3.1). Catalysed by ribulose-phosphate 3-epimerase: X557_07425.
5) D-Ribulose 5-phosphate <=> D-Ribose 5-phosphate. D-Ribose 5-phosphate <=> D-Ribulose 5-phosphate (R01056, EC 5.3.1.6). Catalysed by ribose 5-phosphate isomerase A: X557_03955.

Phosphate acetyltransferase-acetate kinase pathway, acetyl-CoA => acetate (module M00579, complete in this genome)
1) Acetyl-CoA <=> Acetyl phosphate. Acetyl-CoA + Orthophosphate <=> CoA + Acetyl phosphate (R00230, EC 2.3.1.8). Catalysed by phosphate acetyltransferase: X557_00090.
2) Acetyl phosphate <=> Acetate. ATP + Acetate <=> ADP + Acetyl phosphate (R00315, EC 2.7.2.1). Catalysed by acetate kinase: X557_00085.

Reductive pentose phosphate cycle (Calvin cycle) (module M00165, partly present)
1) CO2 + D-Ribulose 1,5-bisphosphate <=> 3-Phospho-D-glycerate. Reaction R00024. No gene is listed for this step.
2) 3-Phospho-D-glycerate <=> 3-Phospho-D-glyceroyl phosphate. ATP + 3-Phospho-D-glycerate <=> ADP + 3-Phospho-D-glyceroyl phosphate (R01512, EC 2.7.2.3). Catalysed by phosphoglycerate kinase: X557_05945.
3) 3-Phospho-D-glyceroyl phosphate <=> D-Glyceraldehyde 3-phosphate. D-Glyceraldehyde 3-phosphate + Orthophosphate + NAD+ <=> 3-Phospho-D-glyceroyl phosphate + NADH + H+ (R01061, EC 1.2.1.12). Catalysed by glyceraldehyde 3-phosphate dehydrogenase (phosphorylating): X557_05940.
4) D-Glyceraldehyde 3-phosphate <=> Glycerone phosphate (R01015, EC 5.3.1.1). Catalysed by triosephosphate isomerase (TIM): X557_09180.
5) D-Glyceraldehyde 3-phosphate + Glycerone phosphate <=> D-Fructose 1,6-bisphosphate. D-Fructose 1,6-bisphosphate <=> Glycerone phosphate + D-Glyceraldehyde 3-phosphate (R01068, EC 4.1.2.13). Catalysed by fructose-bisphosphate aldolase, class II: X557_05955.
6) D-Fructose 1,6-bisphosphate <=> D-Fructose 6-phosphate. D-Fructose 1,6-bisphosphate + H2O <=> D-Fructose 6-phosphate + Orthophosphate (R00762, EC 3.1.3.11). Catalysed by fructose-1,6-bisphosphatase II: glpX (X557_08745).
7) D-Fructose 6-phosphate + D-Glyceraldehyde 3-phosphate <=> D-Erythrose 4-phosphate + D-Xylulose 5-phosphate. Reaction R01067 (X557_05935), as in step 1 of module M00007.
8) D-Erythrose 4-phosphate + Glycerone phosphate <=> Sedoheptulose 1,7-bisphosphate. Sedoheptulose 1,7-bisphosphate <=> Glycerone phosphate + D-Erythrose 4-phosphate (R01829, EC 4.1.2.13). Catalysed by fructose-bisphosphate aldolase, class II: X557_05955.
9) From the product of step 7: D-Erythrose 4-phosphate + D-Fructose 6-phosphate <=> Sedoheptulose 7-phosphate + D-Glyceraldehyde 3-phosphate. Reaction R08575 (X557_05740), as in step 2 of module M00007.
10) From the product of step 8: Sedoheptulose 1,7-bisphosphate <=> Sedoheptulose 7-phosphate. Reaction R01845. No gene is listed for this step.
11) Sedoheptulose 7-phosphate + D-Glyceraldehyde 3-phosphate <=> D-Ribose 5-phosphate + D-Xylulose 5-phosphate. Reaction R01641 (X557_05935), as in step 3 of module M00007.
12) D-Ribose 5-phosphate <=> D-Ribulose 5-phosphate. Reaction R01056 (X557_03955), as in step 5 of module M00007.
13) From the product of step 11: D-Xylulose 5-phosphate <=> D-Ribulose 5-phosphate. Reaction R01529 (X557_07425), as in step 4 of module M00007.
14) D-Ribulose 5-phosphate <=> D-Ribulose 1,5-bisphosphate. Reaction R01523. No gene is listed for this step.

Reductive citrate cycle (Arnon-Buchanan cycle) (module M00173, partly present)
1) Acetyl-CoA <=> Pyruvate. Reaction R01196 or R10866. No gene is listed for this step.
2) Pyruvate <=> Phosphoenolpyruvate. ATP + Pyruvate + Orthophosphate <=> AMP + Phosphoenolpyruvate + Diphosphate (R00206, EC 2.7.9.1). Catalysed by pyruvate, orthophosphate dikinase: X557_00695.
3) Phosphoenolpyruvate <=> Oxaloacetate. Reaction R00345. No gene is listed for this step.
4) Oxaloacetate <=> (S)-Malate. (S)-Malate + NAD+ <=> Oxaloacetate + NADH + H+ (R00342, EC 1.1.1.37). Catalysed by malate dehydrogenase: X557_05150.
5) (S)-Malate <=> Fumarate. (S)-Malate <=> Fumarate + H2O (R01082, EC 4.2.1.2). Catalysed by fumarate hydratase, class I: X557_02810; fumarate hydratase, class II: fumC (X557_01150).
6) Fumarate <=> Succinate. Quinone + Succinate <=> Hydroquinone + Fumarate (R02164, EC 1.3.5.1). Catalysed by succinate dehydrogenase flavoprotein subunit: sdhA (X557_09210); succinate dehydrogenase iron-sulfur subunit: sdhB (X557_09205); succinate dehydrogenase cytochrome b subunit: X557_09220; succinate dehydrogenase membrane anchor subunit: X557_09215.
7) Succinate <=> Succinyl-CoA. ATP + Succinate + CoA <=> ADP + Orthophosphate + Succinyl-CoA (R00405, EC 6.2.1.5). Catalysed by succinyl-CoA synthetase alpha subunit: X557_08015; succinyl-CoA synthetase beta subunit: sucC (X557_08010).
8) Succinyl-CoA <=> 2-Oxoglutarate. Reaction R01197. No gene is listed for this step.
9) 2-Oxoglutarate <=> Isocitrate. Isocitrate + NADP+ <=> 2-Oxoglutarate + CO2 + NADPH + H+ (R00267, EC 1.1.1.42). Catalysed by isocitrate dehydrogenase: X557_03125.
10) Isocitrate <=> cis-Aconitate. Isocitrate <=> cis-Aconitate + H2O (R01900, EC 4.2.1.3). Catalysed by aconitate hydratase: X557_09140.
11) cis-Aconitate <=> Citrate. Citrate <=> cis-Aconitate + H2O (R01325, EC 4.2.1.3). Catalysed by aconitate hydratase: X557_09140.
12) Citrate <=> (3S)-Citryl-CoA. Reaction R01322. No gene is listed for this step.
13) (3S)-Citryl-CoA <=> Oxaloacetate + Acetyl-CoA. Reaction R00354. No gene is listed for this step.

Pentose phosphate pathway (Pentose phosphate cycle) (module M00004, partly present)
1) beta-D-Glucose 6-phosphate <=> D-Glucono-1,5-lactone 6-phosphate. Reaction R02736 or R10907. No gene is listed for this step.
2) D-Glucono-1,5-lactone 6-phosphate <=> 6-Phospho-D-gluconate. Reaction R02035. No gene is listed for this step.
3) 6-Phospho-D-gluconate <=> D-Ribulose 5-phosphate. Reaction R01528 or R10221. No gene is listed for this step.
4) D-Ribulose 5-phosphate <=> D-Xylulose 5-phosphate. Reaction R01529 (X557_07425), as in step 4 of module M00007.
5) From the product of step 3: D-Ribulose 5-phosphate <=> D-Ribose 5-phosphate. Reaction R01056 (X557_03955), as in step 5 of module M00007.
6) D-Ribose 5-phosphate + D-Xylulose 5-phosphate <=> Sedoheptulose 7-phosphate + D-Glyceraldehyde 3-phosphate. Reaction R01641 (X557_05935), as in step 3 of module M00007.
7) Sedoheptulose 7-phosphate + D-Glyceraldehyde 3-phosphate <=> D-Erythrose 4-phosphate + D-Fructose 6-phosphate. Reaction R08575 (X557_05740), as in step 2 of module M00007.
8) D-Erythrose 4-phosphate + D-Xylulose 5-phosphate <=> D-Fructose 6-phosphate + D-Glyceraldehyde 3-phosphate. Reaction R01067 (X557_05935), as in step 1 of module M00007.
9) D-Fructose 6-phosphate <=> alpha-D-Glucose 6-phosphate. alpha-D-Glucose 6-phosphate <=> D-Fructose 6-phosphate (R13199, EC 5.3.1.9). Catalysed by glucose-6-phosphate isomerase: pgi (X557_07620).
10) alpha-D-Glucose 6-phosphate <=> beta-D-Glucose 6-phosphate (R02739, EC 5.3.1.9). Catalysed by glucose-6-phosphate isomerase: pgi.

Further reactions
  Acetyl-CoA <=> Malonyl-CoA. ATP + Acetyl-CoA + HCO3- <=> ADP + Orthophosphate + Malonyl-CoA (R00742, EC 6.4.1.2). Catalysed by acetyl-CoA carboxylase, biotin carboxylase subunit: X557_08185; acetyl-CoA carboxylase carboxyl transferase subunit alpha: X557_01580; acetyl-CoA carboxylase carboxyl transferase subunit beta: X557_06790; acetyl-CoA carboxylase biotin carboxyl carrier protein: X557_08190.
  (S)-3-Hydroxybutanoyl-CoA <=> Acetoacetyl-CoA. (S)-3-Hydroxybutanoyl-CoA + NAD+ <=> Acetoacetyl-CoA + NADH + H+ (R01975, EC 1.1.1.35). Catalysed by 3-hydroxyacyl-CoA dehydrogenase: X557_03105.
  Acetoacetyl-CoA <=> Acetyl-CoA. 2 Acetyl-CoA <=> CoA + Acetoacetyl-CoA (R00238, EC 2.3.1.16). Catalysed by acetyl-CoA acyltransferase: X557_03100.
  Oxaloacetate + Acetyl-CoA <=> Citrate. Citrate + CoA <=> Acetyl-CoA + H2O + Oxaloacetate (R00351, EC 2.3.3.1). Catalysed by citrate synthase: gltA (X557_09225).
  Isocitrate <=> Oxalosuccinate. Isocitrate + NADP+ <=> Oxalosuccinate + NADPH + H+ (R01899, EC 1.1.1.42). Catalysed by isocitrate dehydrogenase: X557_03125.
  Oxalosuccinate <=> 2-Oxoglutarate. Oxalosuccinate <=> 2-Oxoglutarate + CO2 (R00268, EC 1.1.1.42). Catalysed by isocitrate dehydrogenase: X557_03125.
  2-Oxoglutarate <=> L-Glutamate. L-Glutamate + NADP+ + H2O <=> 2-Oxoglutarate + Ammonia + NADPH + H+ (R00248, EC 1.4.1.4). Catalysed by glutamate dehydrogenase (NADP+): X557_01430.
  Glycine <=> L-Serine. 5,10-Methylenetetrahydrofolate + Glycine + H2O <=> Tetrahydrofolate + L-Serine (R00945, EC 2.1.2.1). Catalysed by glycine hydroxymethyltransferase: glyA (X557_03770).
  2-Phospho-D-glycerate <=> Phosphoenolpyruvate. 2-Phospho-D-glycerate <=> Phosphoenolpyruvate + H2O (R00658, EC 4.2.1.11). Catalysed by enolase 1/2/3: eno (X557_07865).
  3-Oxoadipyl-CoA <=> Succinyl-CoA. Succinyl-CoA + Acetyl-CoA <=> CoA + 3-Oxoadipyl-CoA (R00829, EC 2.3.1.16). Catalysed by acetyl-CoA acyltransferase: X557_03100.
  10-Formyltetrahydrofolate <=> 5,10-Methenyltetrahydrofolate. 5,10-Methenyltetrahydrofolate + H2O <=> 10-Formyltetrahydrofolate + H+ (R01655, EC 3.5.4.9). Catalysed by methylenetetrahydrofolate dehydrogenase (NADP+) / methenyltetrahydrofolate cyclohydrolase: X557_02095.
  5,10-Methenyltetrahydrofolate <=> 5,10-Methylenetetrahydrofolate. 5,10-Methylenetetrahydrofolate + NADP+ <=> 5,10-Methenyltetrahydrofolate + NADPH (R01220, EC 1.5.1.5). Catalysed by methylenetetrahydrofolate dehydrogenase (NADP+) / methenyltetrahydrofolate cyclohydrolase: X557_02095.
  L-Lysine <=> Cadaverine. L-Lysine <=> Cadaverine + CO2 (R00462, EC 4.1.1.18). Catalysed by lysine decarboxylase: X557_02565.
  (2R)-3-Sulfolactate <=> 3-Sulfopyruvate. (2R)-3-Sulfolactate + NAD+ <=> 3-Sulfopyruvate + NADH + H+ (R07136, EC 1.1.1.37). Catalysed by malate dehydrogenase: X557_05150.
  4-Phospho-L-aspartate <=> L-Aspartate 4-semialdehyde. L-Aspartate 4-semialdehyde + Orthophosphate + NADP+ <=> 4-Phospho-L-aspartate + NADPH + H+ (R02291, EC 1.2.1.11). Catalysed by aspartate-semialdehyde dehydrogenase: X557_02655.
  Oxaloacetate <=> Phosphoenolpyruvate. ATP + Oxaloacetate <=> ADP + Phosphoenolpyruvate + CO2 (R00341, EC 4.1.1.49). Catalysed by phosphoenolpyruvate carboxykinase (ATP): X557_08315.
  (Z)-But-2-ene-1,2,3-tricarboxylate <=> (2S,3R)-3-Hydroxybutane-1,2,3-tricarboxylate. (2S,3R)-3-Hydroxybutane-1,2,3-tricarboxylate <=> (Z)-But-2-ene-1,2,3-tricarboxylate + H2O (R04425, EC 4.2.1.99). Catalysed by aconitate hydratase A / 2-methylisocitrate dehydratase: X557_09140.
  Pyruvate <=> Phosphoenolpyruvate. ATP + Pyruvate <=> ADP + Phosphoenolpyruvate (R00200, EC 2.7.1.40). Catalysed by pyruvate kinase: X557_05950.
  Pyruvate <=> Acetyl-CoA. Pyruvate + CoA + NAD+ <=> Acetyl-CoA + CO2 + NADH + H+ (R00209, EC 1.2.1.104). Catalysed by pyruvate dehydrogenase E1 component: aceE (X557_01665); dihydrolipoyl dehydrogenase: X557_01675; pyruvate dehydrogenase E2 component (dihydrolipoyllysine-residue acetyltransferase): X557_01670.
  2-Oxoglutarate <=> Succinyl-CoA. 2-Oxoglutarate + CoA + NAD+ <=> Succinyl-CoA + CO2 + NADH + H+ (R08549, EC 1.2.1.105). Catalysed by 2-oxoglutarate dehydrogenase E1 component: X557_09200; dihydrolipoyl dehydrogenase: X557_01675; 2-oxoglutarate dehydrogenase E2 component (dihydrolipoamide succinyltransferase): X557_09195.
  L-Glutamate <=> L-Glutamyl-tRNA(Glu). tRNA(Glu) + L-Glutamate + ATP <=> L-Glutamyl-tRNA(Glu) + Diphosphate + AMP (R05578, EC 6.1.1.17). Catalysed by glutamyl-tRNA synthetase: gltX (X557_01155).
  (S)-4-Amino-5-oxopentanoate <=> 5-Aminolevulinate. 5-Aminolevulinate <=> (S)-4-Amino-5-oxopentanoate (R02272, EC 5.4.3.8). Catalysed by glutamate-1-semialdehyde 2,1-aminomutase: X557_06655.
  5-Aminolevulinate <=> Porphobilinogen. 2 5-Aminolevulinate <=> Porphobilinogen + 2 H2O (R00036, EC 4.2.1.24). Catalysed by porphobilinogen synthase: X557_08240.
  Porphobilinogen <=> Hydroxymethylbilane. 4 Porphobilinogen + H2O <=> Hydroxymethylbilane + 4 Ammonia (R00084, EC 2.5.1.61). Catalysed by hydroxymethylbilane synthase: X557_00745.
  Hydroxymethylbilane <=> Uroporphyrinogen III. Hydroxymethylbilane <=> Uroporphyrinogen III + H2O (R03165, EC 4.2.1.75). Catalysed by uroporphyrinogen-III synthase: X557_03495.
  3-Phospho-D-glycerate <=> 3-Phosphonooxypyruvate. 3-Phospho-D-glycerate + NAD+ <=> 3-Phosphonooxypyruvate + NADH + H+ (R01513, EC 1.1.1.95). Catalysed by D-3-phosphoglycerate dehydrogenase / 2-oxoglutarate reductase: X557_03825.
  D-Ribose 5-phosphate <=> 5-Phospho-alpha-D-ribose 1-diphosphate. ATP + D-Ribose 5-phosphate <=> AMP + 5-Phospho-alpha-D-ribose 1-diphosphate (R01049, EC 2.7.6.1). Catalysed by ribose-phosphate pyrophosphokinase: X557_04960.
  L-Serine <=> 5,10-Methylenetetrahydromethanopterin. L-Serine + 5,6,7,8-Tetrahydromethanopterin <=> 5,10-Methylenetetrahydromethanopterin + Glycine + H2O (R09099, EC 2.1.2.1). Catalysed by glycine hydroxymethyltransferase: glyA.
  2-Phospho-D-glycerate <=> 3-Phospho-D-glycerate (R01518, EC 5.4.2.12). Catalysed by 2,3-bisphosphoglycerate-independent phosphoglycerate mutase: X557_07695.
  alpha-D-Glucose 6-phosphate <=> beta-D-Fructose 6-phosphate (R02740, EC 5.3.1.9). Catalysed by glucose-6-phosphate isomerase: pgi.
  3-Hydroxypimeloyl-CoA <=> 3-Oxopimeloyl-CoA. 3-Hydroxypimeloyl-CoA + NAD+ <=> 3-Oxopimeloyl-CoA + NADH + H+ (R05305, EC 1.1.1.35). Catalysed by 3-hydroxyacyl-CoA dehydrogenase: X557_03105.
  3-Oxopimeloyl-CoA <=> Glutaryl-CoA. 3-Oxopimeloyl-CoA + CoA <=> Glutaryl-CoA + Acetyl-CoA (R05586, EC 2.3.1.16). Catalysed by acetyl-CoA acyltransferase: X557_03100.
  Ammonia <=> L-Glutamine. ATP + L-Glutamate + Ammonia <=> ADP + Orthophosphate + L-Glutamine (R00253, EC 6.3.1.2). Catalysed by glutamine synthetase: X557_09725.
  Thiosulfate <=> Sulfite. Thiosulfate + Cyanide ion <=> Sulfite + Thiocyanate (R01931, EC 2.8.1.1). Catalysed by thiosulfate/3-mercaptopyruvate sulfurtransferase: X557_00060.
  D-Glucose 1-phosphate <=> UDP-glucose. UTP + D-Glucose 1-phosphate <=> Diphosphate + UDP-glucose (R00289, EC 2.7.7.9). Catalysed by UTP--glucose-1-phosphate uridylyltransferase: X557_06995.
  D-Fructose 1-phosphate <=> Glycerone phosphate. D-Fructose 1-phosphate <=> Glycerone phosphate + D-Glyceraldehyde (R02568, EC 4.1.2.13). Catalysed by fructose-bisphosphate aldolase, class II: X557_05955.
  beta-D-Glucose <=> beta-D-Glucose 6-phosphate. ATP + beta-D-Glucose <=> ADP + beta-D-Glucose 6-phosphate (R01600, EC 2.7.1.2). Catalysed by glucokinase: X557_02145; glucokinase: X557_06630, X557_07880.
  alpha-D-Glucose <=> alpha-D-Glucose 6-phosphate. ATP + alpha-D-Glucose <=> ADP + alpha-D-Glucose 6-phosphate (R01786, EC 2.7.1.2). Catalysed by glucokinase: X557_02145; glucokinase: X557_06630, X557_07880.
  D-Glucose 1-phosphate <=> alpha-D-Glucose 6-phosphate (R00959, EC 5.4.2.2). Catalysed by phosphoglucomutase: X557_02605.
  L-Homoserine <=> O-Phospho-L-homoserine. ATP + L-Homoserine <=> ADP + O-Phospho-L-homoserine (R01771, EC 2.7.1.39). Catalysed by homoserine kinase: X557_02665.
  O-Phospho-L-homoserine <=> L-Threonine. O-Phospho-L-homoserine + H2O <=> L-Threonine + Orthophosphate (R01466, EC 4.2.3.1). Catalysed by threonine synthase: X557_02670.
  meso-2,6-Diaminoheptanedioate <=> L-Lysine. meso-2,6-Diaminoheptanedioate <=> L-Lysine + CO2 (R00451, EC 4.1.1.20). Catalysed by diaminopimelate decarboxylase: X557_01445, X557_09465.
  7-Methyl-3-oxo-6-octenoyl-CoA <=> 5-Methylhex-4-enoyl-CoA + Acetyl-CoA. 7-Methyl-3-oxo-6-octenoyl-CoA + CoA <=> 5-Methylhex-4-enoyl-CoA + Acetyl-CoA (R08091, EC 2.3.1.16). Catalysed by acetyl-CoA acyltransferase: X557_03100.
  5-Methyl-3-oxo-4-hexenoyl-CoA <=> 3-Methylcrotonyl-CoA. 5-Methyl-3-oxo-4-hexenoyl-CoA + CoA <=> 3-Methylcrotonyl-CoA + Acetyl-CoA (R08095, EC 2.3.1.16). Catalysed by acetyl-CoA acyltransferase: X557_03100.
  O-Phospho-L-serine <=> 3-Phosphonooxypyruvate. O-Phospho-L-serine + 2-Oxoglutarate <=> 3-Phosphonooxypyruvate + L-Glutamate (R04173, EC 2.6.1.52). Catalysed by phosphoserine aminotransferase: X557_05295.
  Benzoylacetyl-CoA <=> Benzoyl-CoA. Benzoylacetyl-CoA + CoA <=> Benzoyl-CoA + Acetyl-CoA (R05506, EC 2.3.1.16). Catalysed by acetyl-CoA acyltransferase: X557_03100.
  Trinitrotoluene <=> 4-Hydroxylamino-2,6-dinitrotoluene. Trinitrotoluene + 2 NADPH + 2 H+ <=> 4-Hydroxylamino-2,6-dinitrotoluene + 2 NADP+ + H2O (R08014, EC 1.-.-.-). Catalysed by nitroreductase / dihydropteridine reductase: X557_01140.
  Trinitrotoluene <=> 4-Hydroxylamino-2,6-dinitrotoluene. Trinitrotoluene + 2 NADH + 2 H+ <=> 4-Hydroxylamino-2,6-dinitrotoluene + 2 NAD+ + H2O (R08017, EC 1.-.-.-). Catalysed by nitroreductase / dihydropteridine reductase: X557_01140.
  Trinitrotoluene <=> 2-Hydroxylamino-4,6-dinitrotoluene. Trinitrotoluene + 2 NADH + 2 H+ <=> 2-Hydroxylamino-4,6-dinitrotoluene + 2 NAD+ + H2O (R08042, EC 1.-.-.-). Catalysed by nitroreductase / dihydropteridine reductase: X557_01140.
  3,24-Dioxocholest-4-en-26-oyl-CoA <=> 3-Oxochol-4-en-24-oyl-CoA. 3,24-Dioxocholest-4-en-26-oyl-CoA + CoA <=> 3-Oxochol-4-en-24-oyl-CoA + Propanoyl-CoA (R13467, EC 2.3.1.16). Catalysed by acetyl-CoA acyltransferase: X557_03100.
  3,22-Dioxochol-4-en-24-oyl-CoA <=> 3-Oxopregnene-20-carboxyl-CoA. 3,22-Dioxochol-4-en-24-oyl-CoA + CoA <=> 3-Oxopregnene-20-carboxyl-CoA + Acetyl-CoA (R13471, EC 2.3.1.16). Catalysed by acetyl-CoA acyltransferase: X557_03100.
  3-[(3aS,4S,5R,7aS)-5-Hydroxy-7a-methyl-1-oxooctahydro-1H-inden-4-yl]-3-oxopropanoyl-CoA <=> (3aS,4S,5R,7aS)-5-Hydroxy-7a-methyl-1-oxooctahydro-1H-indene-4-carboxyl-CoA + Acetyl-CoA. 3-[(3aS,4S,5R,7aS)-5-Hydroxy-7a-methyl-1-oxooctahydro-1H-inden-4-yl]-3-oxopropanoyl-CoA + CoA <=> (3aS,4S,5R,7aS)-5-Hydroxy-7a-methyl-1-oxooctahydro-1H-indene-4-carboxyl-CoA + Acetyl-CoA (R13479, EC 2.3.1.16). Catalysed by acetyl-CoA acyltransferase: X557_03100.
  9-Carboxy-6-methyl-3,7-dioxononanoyl-CoA <=> 7-Carboxy-4-methyl-5-oxoheptanoyl-CoA. 9-Carboxy-6-methyl-3,7-dioxononanoyl-CoA + CoA <=> 7-Carboxy-4-methyl-5-oxoheptanoyl-CoA + Acetyl-CoA (R13483, EC 2.3.1.16). Catalysed by acetyl-CoA acyltransferase: X557_03100.

Modules complete in this genome
  Pentose phosphate pathway, non-oxidative phase, fructose-6P => ribose-5P (M00007)
  Phosphate acetyltransferase-acetate kinase pathway, acetyl-CoA => acetate (M00579)
